alpha_day_rs (Subasree514/Flux_Simulations): tRNA charging
Organism: an organism or community that the file does not name
20 reactions.

1. ALANINE--TRNA-LIGASE-RXN:Alanine--tRNA ligase (ALANINE_TRNA_LIGASE_RXN_c), EC 6.1.1.7
   ALA_tRNAs + ATP + L-ALPHA-ALANINE + H+ -> AMP + Charged ALA tRNAs + PPi  (cytoplasm)

2. ARGININE--TRNA-LIGASE-RXN:Arginine--tRNA ligase (ARGININE_TRNA_LIGASE_RXN_c), EC 6.1.1.19
   L-Arginine + ARG_tRNAs + ATP + H+ -> AMP + Charged ARG tRNAs + PPi  (cytoplasm)

3. ASPARAGINE--TRNA-LIGASE-RXN:Asparagine--tRNA ligase (ASPARAGINE_TRNA_LIGASE_RXN_c), EC 6.1.1.22
   L-Asparagine + ASN_tRNAs + ATP + H+ -> AMP + Charged ASN tRNAs + PPi  (cytoplasm)

4. ASPARTATE--TRNA-LIGASE-RXN:Aspartate--tRNA ligase (ASPARTATE_TRNA_LIGASE_RXN_c), EC 6.1.1.12
   ASP_tRNAs + ATP + L-ASPARTATE + H+ -> AMP + Charged ASP tRNAs + PPi  (cytoplasm)

5. CYSTEINE--TRNA-LIGASE-RXN:Cysteine--tRNA ligase (CYSTEINE__TRNA_LIGASE_RXN_c), EC 6.1.1.4
   ATP + L-Cysteine + Charged CYS tRNAs -> AMP + Charged CYS tRNAs + PPi  (cytoplasm)

6. GLURS-RXN:Glutamate--tRNA ligase (GLURS_RXN_c), EC 6.1.1.17
   ATP + L-Glutamate + GLT_tRNAs + H+ -> AMP + Charged GLT tRNAs + PPi  (cytoplasm)

7. GLUTAMINE--TRNA-LIGASE-RXN:Glutamine--tRNA ligase (GLUTAMINE_TRNA_LIGASE_RXN_c), EC 6.1.1.18
   ATP + L-Glutamine + GLN_tRNAs + H+ -> AMP + Charged GLN tRNAs + PPi  (cytoplasm)

8. GLYCINE--TRNA-LIGASE-RXN:Glycine--tRNA ligase (GLYCINE_TRNA_LIGASE_RXN_c), EC 6.1.1.14
   ATP + Glycine + GLY_tRNAs + H+ -> AMP + Charged GLY tRNAs + PPi  (cytoplasm)

9. HISTIDINE--TRNA-LIGASE-RXN:Histidine--tRNA ligase (HISTIDINE_TRNA_LIGASE_RXN_c), EC 6.1.1.21
   ATP + L-Histidine + HIS_tRNAs + H+ -> AMP + Charged HIS tRNAs + PPi  (cytoplasm)

10. ISOLEUCINE--TRNA-LIGASE-RXN:Isoleucine--tRNA ligase (ISOLEUCINE_TRNA_LIGASE_RXN_c), EC 6.1.1.5
   ATP + L-Isoleucine + ILE_tRNAs + H+ -> AMP + Charged ILE tRNAs + PPi  (cytoplasm)

11. LEUCINE--TRNA-LIGASE-RXN:Leucine--tRNA ligase (LEUCINE_TRNA_LIGASE_RXN_c), EC 6.1.1.4
   ATP + L-Leucine + LEU_tRNAs + H+ -> AMP + Charged LEU tRNAs + PPi  (cytoplasm)

12. LYSINE--TRNA-LIGASE-RXN:Lysine--tRNA ligase (LYSINE_TRNA_LIGASE_RXN_c), EC 6.1.1.6
   ATP + L-Lysine + LYS_tRNAs + H+ -> AMP + Charged LYS tRNAs + PPi  (cytoplasm)

13. METHIONINE--TRNA-LIGASE-RXN:Methionine--tRNA ligase (METHIONINE_TRNA_LIGASE_RXN_c), EC 6.1.1.10
   ATP + L-Methionine + MET_tRNAs + H+ -> AMP + Charged MET tRNAs + PPi  (cytoplasm)

14. PHENYLALANINE--TRNA-LIGASE-RXN:Phenylalanine--tRNA ligase (PHENYLALANINE_TRNA_LIGASE_RXN_c), EC 6.1.1.20
   ATP + L-Phenylalanine + PHE_tRNAs + H+ -> AMP + Charged PHE tRNAs + PPi  (cytoplasm)

15. PROLINE--TRNA-LIGASE-RXN:Proline--tRNA ligase (PROLINE__TRNA_LIGASE_RXN_c), EC 6.1.1.4
   ATP + L-Proline + Charged PRO tRNAs -> AMP + Charged PRO tRNAs + PPi  (cytoplasm)

16. SERINE--TRNA-LIGASE-RXN:Serine--tRNA ligase (SERINE_TRNA_LIGASE_RXN_c), EC 6.1.1.11
   ATP + H+ + L-Serine + SER_tRNAs -> AMP + Charged SER tRNAs + PPi  (cytoplasm)

17. THREONINE--TRNA-LIGASE-RXN:Threonine--tRNA ligase (THREONINE_TRNA_LIGASE_RXN_c), EC 6.1.1.3
   ATP + H+ + L-Threonine + THR_tRNAs -> AMP + Charged THR tRNAs + PPi  (cytoplasm)

18. TRYTOPHAN--TRNA-LIGASE-RXN:Tryptophan--tRNA ligase (TRYPTOPHAN__TRNA_LIGASE_RXN_c), EC 6.1.1.4
   ATP + L-Tryptophan + Charged TRP tRNAs -> AMP + Charged TRP tRNAs + PPi  (cytoplasm)

19. TYROSINE--TRNA-LIGASE-RXN:Tyrosine--tRNA ligase (TYROSINE_TRNA_LIGASE_RXN_c), EC 6.1.1.1
   ATP + H+ + L-Tyrosine + TYR_tRNAs -> AMP + Charged TYR tRNAs + PPi  (cytoplasm)

20. VALINE--TRNA-LIGASE-RXN:Valine--tRNA ligase (VALINE_TRNA_LIGASE_RXN_c), EC 6.1.1.9
   ATP + H+ + L-Valine + VAL_tRNAs -> AMP + Charged VAL tRNAs + PPi  (cytoplasm)